Teichoic acid biosynthesis - Cutibacterium acnes TypeIA2 P.acn17
KEGG pathway pav00552
Organism: Cutibacterium acnes TypeIA2 P.acn17 (Prokaryotes > Bacteria > Actinomycetota > Cutibacterium)
Genes are placed on KEGG's reference pathway by orthology. The organism may not use every step.
Only part of this genome's gene assignments is listed here.
Class: Metabolism > Glycan biosynthesis and metabolism

Teichoic acids (TAs) are a class of cell surface glycopolymers found in the cell wall of Gram-positive bacteria. They are anionic polymers consisting of glycerol phosphate (GroP) or ribitol phosphate (RboP) repeat units linked by phosphodiester bonds. There are two types of teichoic acids: wall teichoic acid (WTA), which is attached to peptidoglycan by a disaccharide linkage unit, and lipoteichoic acid (LTA), which is attached to the plasma membrane by the Glc-DAG anchor. The repat units of both WTA and LTA may further be modified by glycosyl residues and/or D-alanine esters, generating structural variations.

## Reactions
  di-trans,poly-cis-Undecaprenyl diphosphate => di-trans,poly-cis-Undecaprenyl phosphate. di-trans,poly-cis-Undecaprenyl diphosphate + H2O <=> di-trans,poly-cis-Undecaprenyl phosphate + Orthophosphate (R05627, EC 3.6.1.27). Catalysed by undecaprenyl-diphosphatase: TIA2EST22_10895.
  UDP-N-acetyl-D-glucosamine + di-trans,poly-cis-Undecaprenyl phosphate => N-Acetyl-alpha-D-glucosaminyl-diphospho-ditrans,octacis-undecaprenol. UDP-N-acetyl-D-glucosamine + di-trans,poly-cis-Undecaprenyl phosphate <=> N-Acetyl-alpha-D-glucosaminyl-diphospho-ditrans,octacis-undecaprenol + UMP (R12859, EC 2.7.8.33). Catalysed by UDP-GlcNAc:undecaprenyl-phosphate/decaprenyl-phosphate GlcNAc-1-phosphate transferase: TIA2EST22_06215.
